Organism: Homo sapiens
Category: Metabolite Pathway / Metabolic

Description:
A triglyceride (TG, triacylglycerol, TAG, or triacylglyceride) is an ester derived from glycerol and three fatty acids. Triglycerides are the main constituents of body fat in humans and other animals, as well as vegetable fat. They are also present in the blood to enable the bidirectional transference of adipose fat and blood glucose from the liver, and are a major component of human skin oils. (Wikipedia) De novo biosynthesis of triglycerides is also known as the phosphatidic acid pathway, and it is mainly associated with the liver and adipose tissue. All membrane-localized enzymes are coloured dark green in the image. First, dihydroxyacetone phosphate (or glycerone phosphate) from glycolysis is used by the cytosolic enzyme glycerol-3-phosphate dehydrogenase [NAD(+)] to synthesize sn-glycerol 3-phosphate. Second, the mitochondrial outer membrane enzyme glycerol-3-phosphate acyltransferase esterifies an acyl-group to the sn-1 position of sn-glycerol 3-phosphate to form 1-acyl-sn-glycerol 3-phosphate (lysophosphatidic acid or LPA). The next three steps are localized to the endoplasmic reticulum membrane. The enzyme 1-acyl-sn-glycerol-3-phosphate acyltransferase converts LPA into phosphatidic acid (1,2-diacyl-sn-glycerol 3-phosphate) by esterifying an acyl-group to the sn-2 position of the glycerol backbone. Next, magnesium-dependent phosphatidate phosphatase catalyzes the conversion of phosphatidic acid into diacylglycerol. Last, the enzyme diacylglycerol O-acyltransferase synthesizes triacylglycerol from diacylglycerol and a fatty acyl-CoA.

Proteins:
Glycerol-3-phosphate acyltransferase 1, mitochondrial (GPAM, Q9HCL2); Glycerol-3-phosphate dehydrogenase [NAD(+)], cytoplasmic (GPD1, P21695); 1-acyl-sn-glycerol-3-phosphate acyltransferase alpha (AGPAT1, Q99943); Diacylglycerol O-acyltransferase 1 (DGAT1, O75907); Phosphatidate phosphatase LPIN1 (LPIN1, Q14693)

Metabolites:
Coenzyme A; DG(16:1(9Z)/22:6(4Z,7Z,10Z,13Z,16Z,19Z)/0:0); Dihydroxyacetone phosphate; Docosahexaenoyl-CoA; Glycerol 3-phosphate; Hydrogen Ion; LPA(16:1(9Z)/0:0); NAD; NADH; Osbondoyl-CoA; PA(16:1(9Z)/22:6(4Z,7Z,10Z,13Z,16Z,19Z)); Palmitoleyl-CoA; Phosphate; TG(16:1(9Z)/22:6(4Z,7Z,10Z,13Z,16Z,19Z)/22:5(4Z,7Z,10Z,13Z,16Z)); Water

Reactions and transport:
1. NADH + Dihydroxyacetone phosphate + Hydrogen Ion => NAD + Glycerol 3-phosphate; catalyst: Glycerol-3-phosphate dehydrogenase [NAD(+)], cytoplasmic (GPD1)
2. Palmitoleyl-CoA + Glycerol 3-phosphate => Coenzyme A + LPA(16:1(9Z)/0:0); catalyst: Glycerol-3-phosphate acyltransferase 1, mitochondrial (GPAM)
3. Docosahexaenoyl-CoA + LPA(16:1(9Z)/0:0) => Coenzyme A + PA(16:1(9Z)/22:6(4Z,7Z,10Z,13Z,16Z,19Z)); catalyst: 1-acyl-sn-glycerol-3-phosphate acyltransferase alpha (AGPAT1)
4. PA(16:1(9Z)/22:6(4Z,7Z,10Z,13Z,16Z,19Z)) + Water => DG(16:1(9Z)/22:6(4Z,7Z,10Z,13Z,16Z,19Z)/0:0) + Phosphate; catalyst: Phosphatidate phosphatase LPIN1 (LPIN1)
5. DG(16:1(9Z)/22:6(4Z,7Z,10Z,13Z,16Z,19Z)/0:0) + Osbondoyl-CoA => Coenzyme A + TG(16:1(9Z)/22:6(4Z,7Z,10Z,13Z,16Z,19Z)/22:5(4Z,7Z,10Z,13Z,16Z)); catalyst: Diacylglycerol O-acyltransferase 1 (DGAT1)

Linked pathways:
Glycolysis via Dihydroxyacetone phosphate

References:
PMID 18238778, PMID 21873652, PMID 16214399, PMID 8944226, PMID 24549054, PMID 7772607, PMID 14702039, PMID 17974005

Pathway: De Novo Triacylglycerol Biosynthesis TG(16:1(9Z)/22:6(4Z,7Z,10Z,13Z,16Z,19Z)/22:5(4Z,7Z,10Z,13Z,16Z)) (SMP0021658, PW022533)